One subsystem of 1415775.6 (emmamglass/PATHGENN), a genome-scale metabolic model of Clostridium baratii str. Sullivan: 13 reactions and 15 genes.
The model file names no subsystems; reactions are grouped by the subsystem or pathway that their identifiers have in BiGG, VMH, KEGG or MetaCyc, so a group may be only a fragment of its pathway.
The model names genes by KEGG entries, such as hcb:HCBAA847_0014. These are probably homologs, not this organism's own genes.

reaction | equation | compartment | EC | gene rule | PMID
Molybdenum Cofactor Biosynthesis Protein 1 | H2O + GTP -> 8-amino-2,12,12-trihydroxy-4,4a,5a,6,9,10,11,11a,12,12a-decahydro-[1,3,2]dioxaphosphinino[4',5':5,6]pyrano[3,2-g]pteridine 2-oxide + PPi + H+ | cytosol | 4.1.99.18 | hcb:HCBAA847_0014 or cbv:U729_1828 or asul:DFR86_09155 or mtuh:I917_06110 | -
Gtp 8,9-Hydrolase | H2O + GTP -> Formamidopyrimidine nucleoside triphosphate + H+ | cytosol | 3.5.4.16 | cbv:U729_1954 or fva:FV113G1_34140 | -
Formamidopyrimidine Nucleoside Triphosphate Amidohydrolase | H2O + Formamidopyrimidine nucleoside triphosphate <-> 2,5-Diaminopyrimidine nucleoside triphosphate + Formate + H+ | cytosol | 3.5.4.16 | cbv:U729_1954 or fva:FV113G1_34140 | -
2,5-Diaminopyrimidine Nucleoside Triphosphate Mutase | 2,5-Diaminopyrimidine nucleoside triphosphate <-> 2,5-Diamino-6-(5'-triphosphoryl-3',4'-trihydroxy-2'-oxopentyl)- amino-4-oxopyrimidine | cytosol | 3.5.4.16 | cbv:U729_1954 or fva:FV113G1_34140 | -
2-Amino-4-Hydroxy-6-(Erythro-1,2,3-Trihydroxypropyl) Dihydropteridine Triphosphate Hydrolase | 2,5-Diamino-6-(5'-triphosphoryl-3',4'-trihydroxy-2'-oxopentyl)- amino-4-oxopyrimidine -> H2O + 7,8-Dihydroneopterin 3'-triphosphate | cytosol | 3.5.4.16 | cbv:U729_1954 or fva:FV113G1_34140 | -
2-Amino-4-Hydroxy-6-(Erythro-1,2,3-Trihydroxypropyl) Dihydropteridine Triphosphate Phosphohydrolase (Alkaline Optimum) | 7,8-Dihydroneopterin 3'-triphosphate + 3 H2O -> Dihydroneopterin + 3 Phosphate + 2 H+ | cytosol | 3.1.3.1 | llm:llmg_1854 or pmo:Pmob_1448 | -
Dihydroneopterin Aldolase | Dihydroneopterin <-> Glycolaldehyde + 6-hydroxymethyl dihydropterin | cytosol | 4.1.2.25 | cbv:U729_1957 | -
2-amino-4-hydroxy-6-hydroxymethyldihydropteridine diphosphokinase | 6-hydroxymethyl dihydropterin + ATP <-> 2-Amino-4-hydroxy-6-hydroxymethyl-7-8-dihydropteridinediphosphate + AMP + 2 H+ | cytosol | 2.7.6.3 | cbv:U729_1957 | -
(2-amino-4-hydroxy-7,8-dihydropteridin-6-yl)methyl-diphosphate:4-aminobenzoate 2-amino-4-hydroxydihydropteridine-6-methenyltransferase | ABEE + 2-Amino-4-hydroxy-6-hydroxymethyl-7-8-dihydropteridinediphosphate -> PPi + Dihydropteroate | cytosol | 2.5.1.15 | cbv:U729_1956 | -
7,8-dihydrofolate synthetase | Dihydropteroate + ATP + L-Glutamate -> Dihydrofolate + ADP + Phosphate + H+ | cytosol | 6.3.2.12, 6.3.2.17 | cbv:U729_2923 | -
2-Amino-4-hydroxy-6-hydroxymethyl-7,8-dihydropteridine:4- | ABEE + 6-hydroxymethyl dihydropterin <-> H2O + Dihydropteroate | cytosol | 2.5.1.15 | cbv:U729_1956 | -
Aminodeoxychorismate Synthase | L-Glutamine + Chorismate <-> L-Glutamate + ADC | cytosol | 2.6.1.85 | rha:RHA1_ro06665 or cbv:U729_1952 or cbv:U729_1951 | -
Aminodeoxychorismate Lyase | ADC -> ABEE + Pyruvate + H+ | cytosol | 4.1.3.38 | cbv:U729_1953 | -

Subsystem: Folate biosynthesis